One subsystem of AGORA2 Escherichia coli HM46, a genome-scale metabolic model of Escherichia coli HM46, version 2.01: 13 reactions and 20 genes.

1. S-Alkyl-L-cysteine S-oxide alkyl-sulfenate-lyase
   S-Alkyl-L-cysteine S-oxide <=> 2-aminoacrylic acid + Alkyl sulfenate  (cytosol)
   Genes: HM46_RS04645 or WP_001469249.1

2. thiol-containing-reductant:hydroperoxide oxidoreductase
   2 Aryl thiol + Hydroperoxide <=> H2O + alcohol + Oxidized thiol-containing reductant (R-S-S-R)  (cytosol)
   Genes: WP_001068682.1

3. 2-mercaptoethanesulfonate,acetoacetate:NADP+ oxidoreductase
   Acetoacetate + Coenzyme M + NADP+ <=> CO2 + NADPH + 2-(2-Oxopropylthio)ethanesulfonate  (cytosol)
   Genes: WP_000537432.1

4. S-Methyl-3-phospho-1-thio-D-glycerate phosphohydrolase
   H2O + S-Methyl-3-phospho-1-thio-D-glycerate <=> H+ + S-Methyl-1-thio-D-glycerate + phosphate  (cytosol)
   Genes: WP_001031736.1 or HM46_RS14425

5. Sulfoacetaldehyde acetyltransferase, EC 2.3.3.15
   phosphate + Sulfoacetaldehyde => Acetyl phosphate + H+ + Sulfite  (cytosol)
   Genes: WP_001285910.1 or HM46_RS06505

6. sulfite reductase (NADPH2), EC 1.8.1.2
   5 H+ + 3 NADPH + Sulfite => 3 H2O + Hydrogen sulfide + 3 NADP+  (cytosol)
   Genes: 1308982.3.623_14.peg or 1308982.3.624_15.peg

7. Thiosulfate thiol sulfurtransferase
   2 Reduced glutathione + thiosulfate(2-) <=> Oxidized glutathione + Hydrogen sulfide + Sulfite  (cytosol)
   Genes: WP_000144556.1

8. Thiosulfate Sulfurtransferase, EC 2.8.1.1
   hydrogen cyanide + thiosulfate(2-) <=> H+ + Sulfite + thiocyanate  (cytosol)
   Genes: HM46_RS14225

9. Sulfate adenyltransferase, EC 2.7.7.4
   ATP + GTP + H2O + sulfate => 5-adenylyl sulfate(2-) + GDP + phosphate + Diphosphate  (cytosol)
   Genes: (WP_000372392.1 or HM46_RS03120) and HM46_RS03115

10. Taurine dioxygenase, EC 1.14.11.17
   2-Oxoglutarate + O2 + Taurine => Aminoacetaldehyde + CO2 + H+ + Sulfite + Succinate  (cytosol)
   Genes: HM46_RS06665

11. FMN-dependent monooxygenase taurine
   Reduced FMN + O2 + Taurine => Aminoacetaldehyde + FMN + H2O + H+ + Sulfite  (cytosol)
   Genes: WP_000055995.1 or HM46_RS07270

12. AMP,sulfite:thioredoxin-disulfide oxidoreductase(adenosine-5-phosphosulfate-forming), EC 1.8.4.10
   H2O + Phosphoadenosine phosphosulfate + Reduced thioredoxin => AMP + 2 H+ + phosphate + Sulfite + Oxidized thioredoxin  (cytosol)
   Genes: HM46_RS03135 and unknown gene

13. Thioredoxin reductase (EC 1.8.1.9)
   H+ + NADPH + Oxidized thioredoxin <=> NADP+ + Reduced thioredoxin  (cytosol)
   Genes: HM46_RS20580

Subsystem: Sulfur metabolism